beta-Alanine metabolism - Prochlorococcus marinus MIT 9312
KEGG pathway pmi00410
Organism: Prochlorococcus marinus MIT 9312 (Prokaryotes > Bacteria > Cyanobacteriota > Prochlorococcus)
Projected from a reference pathway through KEGG orthologs, so not all of it need apply to this organism.
Class: Metabolism > Metabolism of other amino acids

[Reactions]
  beta-Alanine => Pantothenate. ATP + (R)-Pantoate + beta-Alanine <=> AMP + Diphosphate + Pantothenate (R02473, EC 6.3.2.1). Catalysed by pantoate ligase / CMP/dCMP kinase: PMT9312_1682.
  3-Aminopropanal => beta-Alanine. 3-Aminopropanal + NAD+ + H2O <=> beta-Alanine + NADH + H+ (R00904, EC 1.2.1.3). Catalysed by aldehyde dehydrogenase (NAD+): PMT9312_0337.
  4-Aminobutyraldehyde => 4-Aminobutanoate. 4-Aminobutyraldehyde + NAD+ + H2O <=> 4-Aminobutanoate + NADH + H+ (R02549, EC 1.2.1.3). Catalysed by aldehyde dehydrogenase (NAD+): PMT9312_0337.
